Nucleotides in Homo sapiens
Subsystem of iBM3063 (saranicolesousa/S4WC), a genome-scale metabolic model of Homo sapiens. It holds 8 reactions and 8 genes.
The model file names no subsystems; reactions are grouped by the subsystem or pathway that their identifiers have in BiGG, VMH, KEGG or MetaCyc, so a group may be only a fragment of its pathway.

reaction | equation | compartment | EC | gene rule | PMID
AMPDA: adenosine monophosphate deaminase | AMP + H+ + H2O -> ammonium + IMP | cytosol | 3.5.4.6 | CALCR | -
ADK3m: adenylate kinase (GTP) | AMP + GTP <-> ADP + GDP | mitochondrion | 2.7.4.10 | MAP4 | -
NDP7g: nucleoside diphosphatase | H2O [Golgi] + UDP [Golgi] -> H+ [Golgi] + phosphate [Golgi] + UMP [Golgi] | golgi | 3.6.1.42 | DSG3 | -
IDPA: nucleoside diphosphatase | H2O + IDP -> H+ + IMP + phosphate | cytosol | 3.6.1.5 | CHRNA7 | -
NDPK10: nucleoside diphosphate kinase | ATP + dIDP <-> ADP + dITP | cytosol | 2.7.4.6 | NDUFB2 | -
SADT: sulfate adenylyltransferase | ATP + H+ + sulphate -> 5'-adenylyl sulfate + diphosphate | cytosol | 2.7.7.4 | EFNB3 | 197388
TRDRm: thioredoxin reductase (NADPH) | NADPH + TRX1 disulphide -> NADP(+) + TRX1 | mitochondrion | 1.8.1.7, 1.8.1.9 | 2083 | 15701801
UMPKn: UMP kinase | ATP + UMP -> ADP + UDP | nucleus | 2.7.4.14 | ITGA9 | -

Genes: CALCR, MAP4, DSG3, CHRNA7, NDUFB2, EFNB3, 2083, ITGA9